Fatty acid elongation in an organism or community that the file does not name
Subsystem of bin15_IDBA_re-assembly_contigs.fa_assembly.RAST.mdl (vicru93/Community-scale-metabolic-modelling-in-AD), a genome-scale metabolic model of an organism or community that the file does not name. It holds 6 reactions and 1 gene.
The model file names no subsystems; reactions are grouped by the subsystem or pathway that their identifiers have in BiGG, VMH, KEGG or MetaCyc, so a group may be only a fragment of its pathway.

1. Hexanoyl-CoA:acetyl-CoA C-acyltransferase (rxn03248_c0), EC 2.3.1.16
   CoA + 3-Oxooctanoyl-CoA => Acetyl-CoA + Hexanoyl-CoA  (cytosol)
   Genes: bin15_IDBA_re-assembly_contigs.fa_assembly.RAST.CDS.577

2. butanoyl-CoA:acetyl-CoA C-butanoyltransferase (rxn00874_c0), EC 2.3.1.16, 2.3.1.9
   Acetyl-CoA + Butyryl-CoA <=> CoA + 3-Oxohexanoyl-CoA  (cytosol)
   Genes: bin15_IDBA_re-assembly_contigs.fa_assembly.RAST.CDS.577 or bin15_IDBA_re-assembly_contigs.fa_assembly.RAST.CDS.577

3. Octanoyl-CoA:acetyl-CoA C-acyltransferase (rxn02680_c0), EC 2.3.1.16
   CoA + 3-Oxodecanoyl-CoA => Acetyl-CoA + Octanoyl-CoA  (cytosol)
   Genes: bin15_IDBA_re-assembly_contigs.fa_assembly.RAST.CDS.577

4. myristoyl-CoA:acetylCoA C-myristoyltransferase (rxn02804_c0), EC 2.3.1.155, 2.3.1.16
   CoA + 3-Oxopalmitoyl-CoA => Acetyl-CoA + Myristoyl-CoA  (cytosol)
   Genes: bin15_IDBA_re-assembly_contigs.fa_assembly.RAST.CDS.577

5. Decanoyl-CoA:acetyl-CoA C-acyltransferase (rxn03243_c0), EC 2.3.1.16
   CoA + 3-Oxododecanoyl-CoA => Acetyl-CoA + Decanoyl-CoA  (cytosol)
   Genes: bin15_IDBA_re-assembly_contigs.fa_assembly.RAST.CDS.577

6. Lauroyl-CoA:acetyl-CoA C-acyltransferase (rxn06510_c0), EC 2.3.1.16
   CoA + 3-Oxotetradecanoyl-CoA => Acetyl-CoA + Lauroyl-CoA  (cytosol)
   Genes: bin15_IDBA_re-assembly_contigs.fa_assembly.RAST.CDS.577